Glycine, serine, alanine, and threonine metabolism in Gemella sanguinis M325
Subsystem of AGORA 1.03 Gemella sanguinis M325, a genome-scale metabolic model of Gemella sanguinis M325. It holds 9 reactions and 9 genes.

1. aspartate kinase, irreversible (ASPKi)
   L-aspartate(1-) + ATP => 4-Phospho-L-aspartate + ADP  (cytosol)
   Genes: 562983.3.peg.135

2. aspartate-semialdehyde dehydrogenase (ASAD), EC 1.2.1.11
   L-Aspartate 4-semialdehyde + NADP+ + phosphate <=> 4-Phospho-L-aspartate + H+ + NADPH  (cytosol)
   Genes: 562983.3.peg.139

3. choline dehydrogenase (CHOLD), EC 1.1.1, 1.1.1.1
   Choline + NAD+ => betaine aldehyde + H+ + NADH  (cytosol)
   Genes: g.2335.peg.1462 or g.2335.peg.1357

4. glycine cleavage complex (GCCb), EC 2.1.2.10
   S-Aminomethyldihydrolipoylprotein + 5,6,7,8-Tetrahydrofolate => Dihydrolipolprotein + 5,10-Methylenetetrahydrofolate + Ammonium  (cytosol)
   Genes: g.2335.peg.1294

5. homoserine dehydrogenase (NADH) (HSDx)
   L-homoserine + NAD+ <=> L-Aspartate 4-semialdehyde + H+ + NADH  (cytosol)
   Genes: 562983.3.peg.136

6. homoserine dehydrogenase (NADPH) (HSDy), EC 1.1.1.3
   L-homoserine + NADP+ <=> L-Aspartate 4-semialdehyde + H+ + NADPH  (cytosol)
   Genes: 562983.3.peg.136

7. homoserine kinase (HSK), EC 2.7.1.39
   ATP + L-homoserine => ADP + H+ + O-phosphonato-L-homoserine(2-)  (cytosol)
   Genes: 562983.3.peg.138

8. Threonine Synthase (THRS), EC 4.2.3.1
   H2O + O-phosphonato-L-homoserine(2-) => phosphate + L-threonine  (cytosol)
   Genes: 562983.3.peg.137

9. Phosphoserine Phosphatase (L-Serine) (PSP_L), EC 3.1.3.3
   H2O + O-Phospho-L-serine => phosphate + L-serine  (cytosol)
   Genes: 562983.3.peg.213

Genes: 562983.3.peg.139, 562983.3.peg.135, g.2335.peg.1462, g.2335.peg.1357, g.2335.peg.1294, 562983.3.peg.136, 562983.3.peg.138, 562983.3.peg.213, 562983.3.peg.137